Citric acid cycle in Helicobacter pylori GAM114Ai
Subsystem of AGORA2 Helicobacter pylori GAM114Ai, a genome-scale metabolic model of Helicobacter pylori GAM114Ai, version 2.01. It holds 15 reactions and 18 genes.
Reactions are grouped by the subsystem they have in other AGORA2 strains.

1. aconitase (half-reaction A, Citrate hydro-lyase) (ACONTa), EC 4.2.1.3
   Citrate <-> cis-Aconitate + H2O  (cytoplasm)
   Genes: HMPREF1396_RS07395
   MetaNetX MNXR443

2. aconitase (half-reaction B, Isocitrate hydro-lyase) (ACONTb), EC 4.2.1.3
   cis-Aconitate + H2O <-> Isocitrate  (cytoplasm)
   Genes: HMPREF1396_RS07395
   MetaNetX MNXR30609

3. Isocitrate Dehydrogenase (NADP) (ICDHy), EC 1.1.1.42
   Isocitrate + NADP+ -> 2-Oxoglutarate + CO2 + NADPH  (cytoplasm)
   Genes: 1159024.3.1347_7.peg

4. 2-oxoglutarate synthase (rev) (OOR2r), EC 1.2.7.3
   CO2 + Reduced ferredoxin + Succinyl-CoA <-> 2-Oxoglutarate + CoA + Oxidized ferredoxin + H+  (cytoplasm)
   Genes: 1159024.3.1270_17.peg or 1159024.3.1271_15.peg or 1159024.3.1272_14.peg or 1159024.3.1273_16.peg
   MetaNetX MNXR84838

5. Oxaloacetate synthase, reversible (OAASr), EC 2.3.3.1, 2.3.3.3, 4.1.3.7
   Citrate + CoA + H+ <-> Acetyl-CoA + H2O + Oxaloacetate  (cytoplasm)
   Genes: 1159024.3.1348.peg
   MetaNetX MNXR1298

6. (S)-Malate:FAD oxidoreductase (MALFADO), EC 1.1.5.4
   FAD + L-malate <-> FADH2 + Oxaloacetate  (cytoplasm)
   Genes: HMPREF1396_RS06260 or WP_001931057.1
   MetaNetX MNXR82305

7. ITP oxaloacetate carboxy lyase adding ITP phosphoenolpyruvate forming, irreversible (OAACLi)
   ITP(3-) + Oxaloacetate -> CO2 + IDP(3-) + Phosphoenolpyruvate  (cytoplasm)
   Genes: HMPREF1396_RS07075 or WP_001931228.1

8. succinate dehyrdogenase (SUCD4), EC 1.3.99.1
   FADH2 + Ubiquinone-8 <-> FAD + Ubiquinol-8  (cytoplasm)
   Genes: HMPREF1396_RS03055 and HMPREF1396_RS03060
   MetaNetX MNXR84240

9. fumarate reductase (FRD2), EC 1.3.99.1
   Fumarate + Menaquinol 8 -> Menaquinone 8 + Succinate  (cytoplasm)
   Genes: 1159024.3.924_25.peg or 1159024.3.925_22.peg
   MetaNetX MNXR26704

10. Malate dehydrogenase (menaquinone 8 as acceptor) (MDH3), EC 1.1.5.4
   L-malate + Menaquinone 8 -> Menaquinol 8 + Oxaloacetate  (cytoplasm)
   Genes: 1159024.3.128_40.peg
   MetaNetX MNXR26688

11. succinate dehydrogenase (SUCD1), EC 1.3.5.2
   FAD + Succinate <-> FADH2 + Fumarate  (cytoplasm)
   Genes: (unknown gene and HMPREF1396_RS03055 and HMPREF1396_RS03060) or WP_000705945.1
   MetaNetX MNXR82874

12. fumarate reductase (FRD3), EC 1.3.99.1
   2-Demethylmenaquinol 8 + Fumarate -> 2-Demethylmenaquinone 8 + Succinate  (cytoplasm)
   Genes: 1159024.3.924_25.peg or 1159024.3.925_22.peg
   MetaNetX MNXR69006

13. fumarate reductase (FRD7), EC 1.3.99.1
   Fumarate + Ubiquinol-8 -> Ubiquinone-8 + Succinate  (cytoplasm)

14. Fumarase (FUM), EC 4.2.1.2
   Fumarate + H2O <-> L-malate  (cytoplasm)
   Genes: 1159024.3.1140_36.peg
   Rhea 12463; KEGG R01082; MetaNetX MNXR99705

15. Malate dehydrogenase (ubiquinone 8 as acceptor) (MDH2), EC 1.1.5.4
   L-malate + Ubiquinone-8 -> Oxaloacetate + Ubiquinol-8  (cytoplasm)
   Genes: 1159024.3.128_40.peg
   MetaNetX MNXR69427

Genes: HMPREF1396_RS07395, 1159024.3.924_25.peg, 1159024.3.925_22.peg, 1159024.3.1140_36.peg, 1159024.3.1347_7.peg, HMPREF1396_RS06260, WP_001931057.1, 1159024.3.128_40.peg, HMPREF1396_RS07075, WP_001931228.1, 1159024.3.1348.peg, 1159024.3.1270_17.peg, 1159024.3.1271_15.peg, 1159024.3.1272_14.peg, 1159024.3.1273_16.peg, HMPREF1396_RS03055, HMPREF1396_RS03060, WP_000705945.1